Metabolic pathways - Helicobacter pylori G27 (part 3 of 4)
KEGG pathway hpg01100
Organism: Helicobacter pylori G27 (Prokaryotes > Bacteria > Campylobacterota > Helicobacter)
Genes are placed on KEGG's reference pathway by orthology. The organism may not use every step.

Riboflavin biosynthesis, plants and bacteria, GTP => riboflavin/FMN/FAD (module M00125, partly present):
Step 9: FMN <=> FAD. ATP + FMN <=> Diphosphate + FAD (R00161, EC 2.7.7.2). Catalysed by riboflavin kinase / FMN adenylyltransferase: HPG27_343.

Glycolysis (Embden-Meyerhof pathway), glucose => pyruvate (module M00001, partly present):
Step 1: alpha-D-Glucose <=> alpha-D-Glucose 6-phosphate. Reaction R01786 (HPG27_1044), as in step 1 of module M00549.
Step 2: alpha-D-Glucose 6-phosphate <=> D-Fructose 6-phosphate. Reaction R13199 (HPG27_1110), as in step 9 of module M00004.
Step 3: D-Fructose 6-phosphate <=> D-Fructose 1,6-bisphosphate. Reaction R00756 or R05805. No gene is listed for this step.
Step 4: D-Fructose 1,6-bisphosphate <=> Glycerone phosphate + D-Glyceraldehyde 3-phosphate. Reaction R01068 (HPG27_161), as in step 5 of module M00165.
Step 5: Glycerone phosphate <=> D-Glyceraldehyde 3-phosphate. Reaction R01015 (HPG27_178), as in step 4 of module M00165.
Step 6: D-Glyceraldehyde 3-phosphate <=> 3-Phospho-D-glyceroyl phosphate. Reaction R01061 (gapB, gapA), as in step 3 of module M00165.
Step 7: 3-Phospho-D-glyceroyl phosphate <=> 3-Phospho-D-glycerate. Reaction R01512 (HPG27_1293), as in step 2 of module M00165.
Step 8: 3-Phospho-D-glycerate <=> 2-Phospho-D-glycerate. 2-Phospho-D-glycerate <=> 3-Phospho-D-glycerate (R01518, EC 5.4.2.12). Catalysed by 2,3-bisphosphoglycerate-independent phosphoglycerate mutase: HPG27_921.
Step 9: 2-Phospho-D-glycerate <=> Phosphoenolpyruvate. 2-Phospho-D-glycerate <=> Phosphoenolpyruvate + H2O (R00658, EC 4.2.1.11). Catalysed by enolase 1/2/3: HPG27_141.
Step 10: Phosphoenolpyruvate <=> Pyruvate. Reaction R00200. No gene is listed for this step.

C5 isoprenoid biosynthesis, non-mevalonate pathway (module M00096, partly present):
Step 1: D-Glyceraldehyde 3-phosphate + Pyruvate <=> 1-Deoxy-D-xylulose 5-phosphate. Pyruvate + D-Glyceraldehyde 3-phosphate <=> 1-Deoxy-D-xylulose 5-phosphate + CO2 (R05636, EC 2.2.1.7). Catalysed by 1-deoxy-D-xylulose-5-phosphate synthase: HPG27_331.
Step 2: 1-Deoxy-D-xylulose 5-phosphate <=> 2-C-Methyl-D-erythritol 4-phosphate. 2-C-Methyl-D-erythritol 4-phosphate + NADP+ <=> 1-Deoxy-D-xylulose 5-phosphate + NADPH + H+ (R05688, EC 1.1.1.267). Catalysed by 1-deoxy-D-xylulose-5-phosphate reductoisomerase: HPG27_198.
Step 3: 2-C-Methyl-D-erythritol 4-phosphate <=> 4-(Cytidine 5'-diphospho)-2-C-methyl-D-erythritol. 2-C-Methyl-D-erythritol 4-phosphate + CTP <=> 4-(Cytidine 5'-diphospho)-2-C-methyl-D-erythritol + Diphosphate (R05633, EC 2.7.7.60). Catalysed by 2-C-methyl-D-erythritol 4-phosphate cytidylyltransferase / 2-C-methyl-D-erythritol 2,4-cyclodiphosphate synthase: HPG27_409.
Step 4: 4-(Cytidine 5'-diphospho)-2-C-methyl-D-erythritol <=> 2-Phospho-4-(cytidine 5'-diphospho)-2-C-methyl-D-erythritol. 4-(Cytidine 5'-diphospho)-2-C-methyl-D-erythritol + ATP <=> 2-Phospho-4-(cytidine 5'-diphospho)-2-C-methyl-D-erythritol + ADP (R05634, EC 2.7.1.148). Catalysed by 4-diphosphocytidyl-2-C-methyl-D-erythritol kinase: HPG27_1365.
Step 5: 2-Phospho-4-(cytidine 5'-diphospho)-2-C-methyl-D-erythritol <=> 2-C-Methyl-D-erythritol 2,4-cyclodiphosphate. 2-Phospho-4-(cytidine 5'-diphospho)-2-C-methyl-D-erythritol <=> 2-C-Methyl-D-erythritol 2,4-cyclodiphosphate + CMP (R05637, EC 4.6.1.12). Catalysed by 2-C-methyl-D-erythritol 4-phosphate cytidylyltransferase / 2-C-methyl-D-erythritol 2,4-cyclodiphosphate synthase: HPG27_409.
Step 6: 2-C-Methyl-D-erythritol 2,4-cyclodiphosphate <=> 1-Hydroxy-2-methyl-2-butenyl 4-diphosphate. 2-C-Methyl-D-erythritol 2,4-cyclodiphosphate + 2 Reduced ferredoxin <=> 1-Hydroxy-2-methyl-2-butenyl 4-diphosphate + H2O + 2 Oxidized ferredoxin (R08689, EC 1.17.7.1). Catalysed by (E)-4-hydroxy-3-methylbut-2-enyl-diphosphate synthase: HPG27_586. Alternatively: 1-Hydroxy-2-methyl-2-butenyl 4-diphosphate + H2O + Oxidized flavodoxin <=> 2-C-Methyl-D-erythritol 2,4-cyclodiphosphate + Reduced flavodoxin (R10859, EC 1.17.7.3). Catalysed by (E)-4-hydroxy-3-methylbut-2-enyl-diphosphate synthase: HPG27_586.
Step 7: 1-Hydroxy-2-methyl-2-butenyl 4-diphosphate <=> Isopentenyl diphosphate. 1-Hydroxy-2-methyl-2-butenyl 4-diphosphate + 2 Reduced ferredoxin + 2 H+ <=> Isopentenyl diphosphate + 2 Oxidized ferredoxin + H2O (R05884, EC 1.17.7.4). Catalysed by 4-hydroxy-3-methylbut-2-en-1-yl diphosphate reductase: HPG27_997.
Step 8: Isopentenyl diphosphate <=> Dimethylallyl diphosphate. Reaction R01123. No gene is listed for this step.

Valine/isoleucine biosynthesis, pyruvate => valine / 2-oxobutanoate => isoleucine (module M00019, partly present):
Step 1: Pyruvate <=> (S)-2-Acetolactate. Reaction R00226. No gene is listed for this step.
Step 2: (S)-2-Acetolactate <=> 3-Hydroxy-3-methyl-2-oxobutanoic acid (R05071, EC 1.1.1.86). Catalysed by ketol-acid reductoisomerase: HPG27_312.
Step 3: 3-Hydroxy-3-methyl-2-oxobutanoic acid => (R)-2,3-Dihydroxy-3-methylbutanoate. (R)-2,3-Dihydroxy-3-methylbutanoate + NADP+ <=> 3-Hydroxy-3-methyl-2-oxobutanoic acid + NADPH + H+ (R04440, EC 1.1.1.86). Catalysed by ketol-acid reductoisomerase: HPG27_312.
- Alternative to steps 2-3: (S)-2-Acetolactate => (R)-2,3-Dihydroxy-3-methylbutanoate. (R)-2,3-Dihydroxy-3-methylbutanoate + NADP+ <=> (S)-2-Acetolactate + NADPH + H+ (R04439, EC 1.1.1.86). Catalysed by ketol-acid reductoisomerase: HPG27_312.
Step 4: (R)-2,3-Dihydroxy-3-methylbutanoate <=> 3-Methyl-2-oxobutanoic acid. Reaction R04441. No gene is listed for this step.
Step 5: 3-Methyl-2-oxobutanoic acid <=> L-Valine. L-Valine + 2-Oxoglutarate <=> 3-Methyl-2-oxobutanoic acid + L-Glutamate (R01214, EC 2.6.1.42). Catalysed by branched-chain amino acid aminotransferase: HPG27_1391.
Step 6: New starting compound: 2-Oxobutanoate <=> (S)-2-Aceto-2-hydroxybutanoate. Reaction R08648. No gene is listed for this step.
Step 7: (S)-2-Aceto-2-hydroxybutanoate <=> (R)-3-Hydroxy-3-methyl-2-oxopentanoate (R05069, EC 1.1.1.86). Catalysed by ketol-acid reductoisomerase: HPG27_312.
Step 8: (R)-3-Hydroxy-3-methyl-2-oxopentanoate => (R)-2,3-Dihydroxy-3-methylpentanoate. (R)-2,3-Dihydroxy-3-methylpentanoate + NADP+ <=> (R)-3-Hydroxy-3-methyl-2-oxopentanoate + NADPH + H+ (R05068, EC 1.1.1.86). Catalysed by ketol-acid reductoisomerase: HPG27_312.
Step 9: (R)-2,3-Dihydroxy-3-methylpentanoate <=> (S)-3-Methyl-2-oxopentanoic acid. Reaction R05070. No gene is listed for this step.
Step 10: (S)-3-Methyl-2-oxopentanoic acid <=> L-Isoleucine. L-Isoleucine + 2-Oxoglutarate <=> (S)-3-Methyl-2-oxopentanoic acid + L-Glutamate (R02199, EC 2.6.1.42). Catalysed by branched-chain amino acid aminotransferase: HPG27_1391.

De novo pyrimidine biosynthesis, glutamine (+ PRPP) => UMP (module M00051, partly present):
Step 1: L-Glutamine <=> Carbamoyl phosphate. 2 ATP + L-Glutamine + HCO3- + H2O <=> 2 ADP + Orthophosphate + L-Glutamate + Carbamoyl phosphate (R00575, EC 6.3.5.5). Catalysed by carbamoyl-phosphate synthase large subunit: HPG27_868; carbamoyl-phosphate synthase small subunit: HPG27_1181.
Step 2: Carbamoyl phosphate <=> N-Carbamoyl-L-aspartate. Carbamoyl phosphate + L-Aspartate <=> Orthophosphate + N-Carbamoyl-L-aspartate (R01397, EC 2.1.3.2). Catalysed by aspartate carbamoyltransferase catalytic subunit: HPG27_346.
Step 3: N-Carbamoyl-L-aspartate <=> (S)-Dihydroorotate. (S)-Dihydroorotate + H2O <=> N-Carbamoyl-L-aspartate (R01993, EC 3.5.2.3). Catalysed by dihydroorotase: pyrC (HPG27_245), HPG27_540.
Step 4: (S)-Dihydroorotate <=> Orotate. (S)-Dihydroorotate + Quinone <=> Orotate + Hydroquinone (R01868, EC 1.3.5.2). Catalysed by dihydroorotate dehydrogenase: HPG27_417.
Step 5: Orotate + 5-Phospho-alpha-D-ribose 1-diphosphate <=> Orotidine 5'-phosphate. Orotidine 5'-phosphate + Diphosphate <=> Orotate + 5-Phospho-alpha-D-ribose 1-diphosphate (R01870, EC 2.4.2.10). Catalysed by orotate phosphoribosyltransferase: HPG27_1202.
Step 6: Orotidine 5'-phosphate <=> UMP. Orotidine 5'-phosphate <=> UMP + CO2 (R00965, EC 4.1.1.23). Catalysed by orotidine-5'-phosphate decarboxylase: HPG27_5.

Pantothenate biosynthesis, valine/L-aspartate => pantothenate (module M00119, partly present):
Step 1: L-Valine <=> 3-Methyl-2-oxobutanoic acid. Reaction R01214 (HPG27_1391), as in step 5 of module M00019.
Step 2: 3-Methyl-2-oxobutanoic acid <=> 2-Dehydropantoate. 5,10-Methylenetetrahydrofolate + 3-Methyl-2-oxobutanoic acid + H2O <=> Tetrahydrofolate + 2-Dehydropantoate (R01226, EC 2.1.2.11). Catalysed by 3-methyl-2-oxobutanoate hydroxymethyltransferase: HPG27_370.
Step 3: 2-Dehydropantoate <=> (R)-Pantoate. Reaction R02472. No gene is listed for this step.
Step 4: New starting compound: L-Aspartate <=> beta-Alanine. L-Aspartate <=> beta-Alanine + CO2 (R00489, EC 4.1.1.11). Catalysed by aspartate 1-decarboxylase: HPG27_31.
Step 5: (R)-Pantoate + beta-Alanine <=> Pantothenate. ATP + (R)-Pantoate + beta-Alanine <=> AMP + Diphosphate + Pantothenate (R02473, EC 6.3.2.1). Catalysed by pantoate--beta-alanine ligase: HPG27_6.

Tyrosine biosynthesis, chorismate => HPP => tyrosine (module M00025, partly present):
Step 1: Chorismate <=> Prephenate (R01715, EC 5.4.99.5). Catalysed by chorismate mutase: HPG27_270.
Step 2: Prephenate <=> 3-(4-Hydroxyphenyl)pyruvate. Prephenate + NAD+ <=> 3-(4-Hydroxyphenyl)pyruvate + CO2 + NADH + H+ (R01728, EC 1.3.1.12). Catalysed by prephenate dehydrogenase: HPG27_1325.
Step 3: 3-(4-Hydroxyphenyl)pyruvate <=> L-Tyrosine. L-Tyrosine + 2-Oxoglutarate <=> 3-(4-Hydroxyphenyl)pyruvate + L-Glutamate (R00734, EC 2.6.1.1). Catalysed by aspartate aminotransferase: HPG27_632.

C1-unit interconversion, prokaryotes (module M00140, partly present):
Step 1: Tetrahydrofolate <=> 5,10-Methylenetetrahydrofolate. 5,10-Methylenetetrahydrofolate + Glycine + H2O <=> Tetrahydrofolate + L-Serine (R00945, EC 2.1.2.1). Catalysed by glycine hydroxymethyltransferase: HPG27_169.
Step 2: 5,10-Methylenetetrahydrofolate <=> 5,10-Methenyltetrahydrofolate. 5,10-Methylenetetrahydrofolate + NADP+ <=> 5,10-Methenyltetrahydrofolate + NADPH (R01220, EC 1.5.1.5). Catalysed by methylenetetrahydrofolate dehydrogenase (NADP+) / methenyltetrahydrofolate cyclohydrolase: HPG27_536.
Step 3: 5,10-Methenyltetrahydrofolate <=> 10-Formyltetrahydrofolate. 5,10-Methenyltetrahydrofolate + H2O <=> 10-Formyltetrahydrofolate + H+ (R01655, EC 3.5.4.9). Catalysed by methylenetetrahydrofolate dehydrogenase (NADP+) / methenyltetrahydrofolate cyclohydrolase: HPG27_536.
Step 4: 10-Formyltetrahydrofolate <=> Tetrahydrofolate. Reaction R00943. No gene is listed for this step.

NAD biosynthesis, aspartate => quinolinate => NAD (module M00115, partly present):
Step 1: L-Aspartate <=> Iminoaspartate. Reaction R00481 or R07410 or R07407. No gene is listed for this step.
Step 2: Iminoaspartate <=> Quinolinate. Reaction R04292. No gene is listed for this step.
Step 3: Quinolinate <=> Nicotinate D-ribonucleotide. Nicotinate D-ribonucleotide + Diphosphate + CO2 <=> Quinolinate + 5-Phospho-alpha-D-ribose 1-diphosphate (R03348, EC 2.4.2.19). Catalysed by nicotinate-nucleotide pyrophosphorylase (carboxylating): HPG27_1303.
Step 4: Nicotinate D-ribonucleotide <=> Deamino-NAD+. ATP + Nicotinate D-ribonucleotide <=> Diphosphate + Deamino-NAD+ (R03005, EC 2.7.7.18). Catalysed by nicotinate-nucleotide adenylyltransferase: HPG27_1285.
Step 5: Deamino-NAD+ <=> NAD+. ATP + Deamino-NAD+ + Ammonia <=> AMP + Diphosphate + NAD+ (R00189, EC 6.3.1.5). Catalysed by NAD+ synthase: HPG27_311.

GDP-D-Rha4N biosynthesis, Fru-6P => GDP-D-Rha4N (module M01006, partly present):
Step 1: D-Fructose 6-phosphate <=> D-Mannose 6-phosphate. Reaction R00772. No gene is listed for this step.
Step 2: D-Mannose 6-phosphate <=> D-Mannose 1-phosphate (R01818, EC 5.4.2.8). Catalysed by phosphomannomutase / phosphoglucomutase: HPG27_1220.
Step 3: D-Mannose 1-phosphate <=> GDP-mannose. GTP + D-Mannose 1-phosphate <=> Diphosphate + GDP-mannose (R00885, EC 2.7.7.13). Catalysed by mannose-1-phosphate guanylyltransferase: algA (HPG27_38).
Step 4: GDP-mannose <=> GDP-4-dehydro-6-deoxy-D-mannose. Reaction R00888 (HPG27_39), as in step 1 of module M01016.
Step 5: GDP-4-dehydro-6-deoxy-D-mannose <=> GDP-4-amino-4,6-dideoxy-alpha-D-mannose. Reaction R10460. No gene is listed for this step.

Serine biosynthesis, glycerate-3P => serine (module M00020, partly present):
Step 1: 3-Phospho-D-glycerate <=> 3-Phosphonooxypyruvate. 3-Phospho-D-glycerate + NAD+ <=> 3-Phosphonooxypyruvate + NADH + H+ (R01513, EC 1.1.1.95). Catalysed by D-3-phosphoglycerate dehydrogenase / 2-oxoglutarate reductase: HPG27_1000.
Step 2: 3-Phosphonooxypyruvate <=> O-Phospho-L-serine. Reaction R04173. No gene is listed for this step.
Step 3: O-Phospho-L-serine <=> L-Serine. O-Phospho-L-serine + H2O <=> L-Serine + Orthophosphate (R00582, EC 3.1.3.3). Catalysed by phosphoserine phosphatase: HPG27_614.

C10-C20 isoprenoid biosynthesis, bacteria (module M00364, partly present):
Step 1: Dimethylallyl diphosphate + Isopentenyl diphosphate <=> Geranyl diphosphate. Dimethylallyl diphosphate + Isopentenyl diphosphate <=> Diphosphate + Geranyl diphosphate (R01658, EC 2.5.1.1). Catalysed by farnesyl diphosphate synthase: HPG27_878.
Step 2: Geranyl diphosphate + Isopentenyl diphosphate <=> trans,trans-Farnesyl diphosphate. Geranyl diphosphate + Isopentenyl diphosphate <=> Diphosphate + trans,trans-Farnesyl diphosphate (R02003, EC 2.5.1.10). Catalysed by farnesyl diphosphate synthase: HPG27_878.
Step 3: trans,trans-Farnesyl diphosphate + Isopentenyl diphosphate <=> Geranylgeranyl diphosphate. Reaction R02061. No gene is listed for this step.

Methionine degradation (module M00035, partly present):
Step 1: L-Methionine <=> S-Adenosyl-L-methionine. Orthophosphate + Diphosphate + S-Adenosyl-L-methionine <=> ATP + L-Methionine + H2O (R00177, EC 2.5.1.6). Catalysed by S-adenosylmethionine synthetase: HPG27_181.
Step 2: S-Adenosyl-L-methionine <=> S-Adenosyl-L-homocysteine. S-Adenosyl-L-methionine + DNA cytosine <=> S-Adenosyl-L-homocysteine + 5-Methylcytosine in DNA (R04858, EC 2.1.1.37). Catalysed by DNA (cytosine-5)-methyltransferase 1: HPG27_1066, HPG27_441, HPG27_45.
Step 3: S-Adenosyl-L-homocysteine <=> L-Homocysteine. Reaction R00192. No gene is listed for this step.
Step 4: L-Serine + L-Homocysteine <=> L-Cystathionine. Reaction R01290. No gene is listed for this step.

Polyamine biosynthesis, arginine => agmatine => putrescine => spermidine (module M00133, partly present):
Step 1: L-Arginine <=> Agmatine. L-Arginine <=> Agmatine + CO2 (R00566, EC 4.1.1.19). Catalysed by arginine decarboxylase: HPG27_951.
Step 2: Agmatine <=> Putrescine. Reaction R01157. No gene is listed for this step.
Step 3: New starting compound: S-Adenosyl-L-methionine <=> S-Adenosylmethioninamine. Reaction R00178. No gene is listed for this step.
Step 4: S-Adenosylmethioninamine + Putrescine <=> Spermidine. S-Adenosylmethioninamine + Putrescine <=> 5'-Methylthioadenosine + Spermidine (R01920, EC 2.5.1.16). Catalysed by spermidine synthase: HPG27_791.

Guanine ribonucleotide degradation, GMP => Urate (module M00959, partly present):
Step 1: GMP <=> Guanosine. GMP + H2O <=> Guanosine + Orthophosphate (R01227, EC 3.1.3.5). Catalysed by 5'/3'-nucleotidase: HPG27_879.
Step 2: Guanosine <=> Guanine. Guanosine + Orthophosphate <=> Guanine + alpha-D-Ribose 1-phosphate (R02147, EC 2.4.2.1). Catalysed by purine-nucleoside phosphorylase: HPG27_1121.
Step 3: Guanine <=> Xanthine. Reaction R01676. No gene is listed for this step.
Step 4: Xanthine <=> Urate. Reaction R02103 or R02107. No gene is listed for this step.

GDP-DDmanHep biosynthesis, sedoheptulose-7P => GDP-DDmanHep (module M01028, partly present):
Step 1: Sedoheptulose 7-phosphate <=> D-glycero-alpha-D-manno-Heptose 7-phosphate (R09769, EC 5.3.1.28). Catalysed by D-sedoheptulose 7-phosphate isomerase: HPG27_811.
Step 2: D-glycero-alpha-D-manno-Heptose 7-phosphate <=> D-glycero-alpha-D-manno-Heptose 1,7-bisphosphate. Reaction R09770. No gene is listed for this step.
Step 3: D-glycero-alpha-D-manno-Heptose 1,7-bisphosphate <=> D-glycero-alpha-D-manno-Heptose 1-phosphate. D-glycero-alpha-D-manno-Heptose 1,7-bisphosphate + H2O <=> D-glycero-alpha-D-manno-Heptose 1-phosphate + Orthophosphate (R09771, EC 3.1.3.83). Catalysed by D-glycero-D-manno-heptose 1,7-bisphosphate phosphatase: HPG27_814.
Step 4: D-glycero-alpha-D-manno-Heptose 1-phosphate <=> GDP-D-glycero-alpha-D-manno-heptose. Reaction R09772. No gene is listed for this step.

Further reactions:
- 3-Oxohexanoyl-CoA <=> Butanoyl-CoA + Acetyl-CoA. Acetyl-CoA + Butanoyl-CoA <=> CoA + 3-Oxohexanoyl-CoA (R01177, EC 2.3.1.9). Catalysed by acetyl-CoA C-acetyltransferase: HPG27_646.
- Acetoacetyl-CoA <=> Acetyl-CoA. 2 Acetyl-CoA <=> CoA + Acetoacetyl-CoA (R00238, EC 2.3.1.9). Catalysed by acetyl-CoA C-acetyltransferase: HPG27_646.
- 3-Oxopropanoate <=> 3-Hydroxypropanoate. 3-Hydroxypropanoate + NADP+ <=> 3-Oxopropanoate + NADPH + H+ (R09289, EC 1.1.1.-). Catalysed by 3-hydroxy acid dehydrogenase / malonic semialdehyde reductase: HPG27_1038.
- 2-Hydroxymuconate <=> gamma-Oxalocrotonate (R03966, EC 5.3.2.6). Catalysed by 4-oxalocrotonate tautomerase: HPG27_873.
- 2-Hydroxy-5-methyl-cis,cis-muconate <=> 2-Oxo-5-methyl-cis-muconate (R05389, EC 5.3.2.6). Catalysed by 4-oxalocrotonate tautomerase: HPG27_873.
- 2-Oxoglutarate <=> L-Glutamate. L-Glutamate + NADP+ + H2O <=> 2-Oxoglutarate + Ammonia + NADPH + H+ (R00248, EC 1.4.1.4). Catalysed by glutamate dehydrogenase (NADP+): HPG27_1017.
- 5'-Methylthioadenosine <=> 5-Methylthio-D-ribose. 5'-Methylthioadenosine + H2O <=> Adenine + 5-Methylthio-D-ribose (R01401, EC 3.2.2.9). Catalysed by adenosylhomocysteine/aminodeoxyfutalosine nucleosidase: HPG27_82.
- 5-Phosphoribosylamine <=> 5'-Phosphoribosylglycinamide. ATP + 5-Phosphoribosylamine + Glycine <=> ADP + Orthophosphate + 5'-Phosphoribosylglycinamide (R04144, EC 6.3.4.13). Catalysed by phosphoribosylamine---glycine ligase: HPG27_1163.
- 1-(5'-Phosphoribosyl)-5-amino-4-(N-succinocarboxamide)-imidazole <=> 1-(5'-Phosphoribosyl)-5-amino-4-imidazolecarboxamide. 1-(5'-Phosphoribosyl)-5-amino-4-(N-succinocarboxamide)-imidazole <=> Fumarate + 1-(5'-Phosphoribosyl)-5-amino-4-imidazolecarboxamide (R04559, EC 4.3.2.2). Catalysed by adenylosuccinate lyase: HPG27_1054.
- trans-Anhydromevalonate 5-phosphate <=> Isopentenyl phosphate. trans-Anhydromevalonate 5-phosphate <=> Isopentenyl phosphate + CO2 (R12895, EC 4.1.1.126). Catalysed by flavin prenyltransferase: HPG27_1399.
- Glycolate + Oxygen <=> Glyoxylate + Hydrogen peroxide (R00475, EC 1.1.3.15). Catalysed by glycolate dehydrogenase FAD-linked subunit: glcD (HPG27_467).
- D-Ribulose 1-phosphate <=> Glycerone phosphate. D-Ribulose 1-phosphate <=> Glycerone phosphate + Glycolaldehyde (R12696, EC 4.1.2.17). Catalysed by L-fuculose-phosphate aldolase: HPG27_104.
- 4-Amino-5-hydroxymethyl-2-methylpyrimidine diphosphate + 2-(2-Carboxy-4-methylthiazol-5-yl)ethyl phosphate <=> Thiamin monophosphate. 4-Amino-5-hydroxymethyl-2-methylpyrimidine diphosphate + 2-(2-Carboxy-4-methylthiazol-5-yl)ethyl phosphate <=> Thiamin monophosphate + Diphosphate + CO2 (R10712, EC 2.5.1.3). Catalysed by thiamine-phosphate pyrophosphorylase: HPG27_801.
- Demethylmenaquinol <=> Menaquinol. Demethylmenaquinol + S-Adenosyl-L-methionine <=> Menaquinol + S-Adenosyl-L-homocysteine (R09736, EC 2.1.1.163). Catalysed by demethylmenaquinone methyltransferase / 2-methoxy-6-polyprenyl-1,4-benzoquinol methylase: HPG27_1406.
- 4-Hydroxybenzoate + all-trans-Polyprenyl diphosphate <=> 4-Hydroxy-3-polyprenylbenzoate. all-trans-Polyprenyl diphosphate + 4-Hydroxybenzoate <=> 4-Hydroxy-3-polyprenylbenzoate + Diphosphate (R05000, EC 2.5.1.39). Catalysed by 4-hydroxybenzoate polyprenyltransferase: HPG27_1308.
- 4-Hydroxy-3-polyprenylbenzoate <=> 2-Polyprenylphenol. 2-Polyprenylphenol + CO2 <=> 4-Hydroxy-3-polyprenylbenzoate (R04985, EC 4.1.1.98). Catalysed by 4-hydroxy-3-polyprenylbenzoate decarboxylase: HPG27_1001; flavin prenyltransferase: HPG27_1399.
- 2-Methoxy-6-all-trans-polyprenyl-1,4-benzoquinol <=> 5-Methoxy-2-methyl-3-(all-trans-polyprenyl)benzene-1,4-diol. S-Adenosyl-L-methionine + 2-Methoxy-6-all-trans-polyprenyl-1,4-benzoquinol <=> S-Adenosyl-L-homocysteine + 5-Methoxy-2-methyl-3-(all-trans-polyprenyl)benzene-1,4-diol (R09737, EC 2.1.1.201). Catalysed by demethylmenaquinone methyltransferase / 2-methoxy-6-polyprenyl-1,4-benzoquinol methylase: HPG27_1406.
- L-Cystathionine <=> L-Homocysteine. L-Cystathionine + H2O <=> L-Homocysteine + Ammonia + Pyruvate (R01286, EC 4.4.1.13). Catalysed by cysteine-S-conjugate beta-lyase: HPG27_98.
- Coproporphyrin III <=> Fe-coproporphyrin III. Fe-coproporphyrin III + 2 H+ <=> Coproporphyrin III + Fe2+ (R11329, EC 4.99.1.9). Catalysed by protoporphyrin/coproporphyrin ferrochelatase: HPG27_1021.
- (Z)-But-2-ene-1,2,3-tricarboxylate <=> (2S,3R)-3-Hydroxybutane-1,2,3-tricarboxylate. (2S,3R)-3-Hydroxybutane-1,2,3-tricarboxylate <=> (Z)-But-2-ene-1,2,3-tricarboxylate + H2O (R04425, EC 4.2.1.99). Catalysed by aconitate hydratase 2 / 2-methylisocitrate dehydratase: HPG27_736.
- L-Leucine <=> 4-Methyl-2-oxopentanoate. L-Leucine + 2-Oxoglutarate <=> 4-Methyl-2-oxopentanoate + L-Glutamate (R01090, EC 2.6.1.42). Catalysed by branched-chain amino acid aminotransferase: HPG27_1391.
- Oxaloacetate <=> L-Aspartate. L-Aspartate + 2-Oxoglutarate <=> Oxaloacetate + L-Glutamate (R00355, EC 2.6.1.1). Catalysed by aspartate aminotransferase: HPG27_632.
- Anthraniloyl-CoA <=> 2-Methylquinolin-4-ol. Anthraniloyl-CoA + 2 Malonyl-CoA <=> 2-Methylquinolin-4-ol + 3 CO2 + 3 CoA (R12049, EC 2.3.1.-). Catalysed by acyl carrier protein: HPG27_519.
- Indoleglycerol phosphate <=> Indole. Indoleglycerol phosphate <=> Indole + D-Glyceraldehyde 3-phosphate (R02340, EC 4.2.1.20). Catalysed by tryptophan synthase alpha chain: HPG27_1223; tryptophan synthase beta chain: HPG27_1224.
- Acetate <=> Acetyl-CoA. ATP + Acetate + CoA <=> AMP + Diphosphate + Acetyl-CoA (R00235, EC 6.2.1.1). Catalysed by acetyl-CoA synthetase: HPG27_383.
- 3-Amino-2-oxopropyl phosphate <=> Pyridoxine phosphate. 3-Amino-2-oxopropyl phosphate + 1-Deoxy-D-xylulose 5-phosphate <=> Pyridoxine phosphate + Orthophosphate + 2 H2O (R05838, EC 2.6.99.2). Catalysed by pyridoxine 5-phosphate synthase: HPG27_1519.
- IMP <=> Inosine. IMP + H2O <=> Inosine + Orthophosphate (R01126, EC 3.1.3.5). Catalysed by 5'/3'-nucleotidase: HPG27_879.
- AMP <=> Adenosine. AMP + H2O <=> Adenosine + Orthophosphate (R00183, EC 3.1.3.5). Catalysed by 5'/3'-nucleotidase: HPG27_879.
- Inosine <=> Hypoxanthine. Inosine + Orthophosphate <=> Hypoxanthine + alpha-D-Ribose 1-phosphate (R01863, EC 2.4.2.1). Catalysed by purine-nucleoside phosphorylase: HPG27_1121.
- Thiamine <=> Thiamin diphosphate. ATP + Thiamine <=> AMP + Thiamin diphosphate (R00619, EC 2.7.6.2). Catalysed by thiamine pyrophosphokinase: HPG27_1241.
- S-Adenosyl-L-homocysteine <=> S-Ribosyl-L-homocysteine. S-Adenosyl-L-homocysteine + H2O <=> S-Ribosyl-L-homocysteine + Adenine (R00194, EC 3.2.2.9). Catalysed by adenosylhomocysteine/aminodeoxyfutalosine nucleosidase: HPG27_82.
- S-Ribosyl-L-homocysteine <=> L-Homocysteine. S-Ribosyl-L-homocysteine <=> (S)-4,5-Dihydroxypentane-2,3-dione + L-Homocysteine (R01291, EC 4.4.1.21). Catalysed by S-ribosylhomocysteine lyase: luxS (HPG27_97).
- 7,8-Dihydroneopterin 3'-triphosphate <=> 6-Pyruvoyltetrahydropterin. 7,8-Dihydroneopterin 3'-triphosphate <=> 6-Pyruvoyltetrahydropterin + Triphosphate (R04286, EC 4.2.3.12). Catalysed by 6-pyruvoyltetrahydropterin/6-carboxytetrahydropterin synthase: HPG27_881.
- 6-Amino-6-deoxyfutalosine <=> Futalosine. 6-Amino-6-deoxyfutalosine + H2O <=> Futalosine + Ammonia (R10695, EC 3.5.4.40). Catalysed by aminodeoxyfutalosine deaminase: HPG27_246.
- Ammonia <=> L-Glutamine. ATP + L-Glutamate + Ammonia <=> ADP + Orthophosphate + L-Glutamine (R00253, EC 6.3.1.2). Catalysed by glutamine synthetase: glnA (HPG27_471).
- L-Arginine <=> L-Ornithine + Urea. L-Arginine + H2O <=> L-Ornithine + Urea (R00551, EC 3.5.3.1). Catalysed by arginase: rocF (HPG27_1460).
- L-Serine <=> Pyruvate. L-Serine <=> Pyruvate + Ammonia (R00220, EC 4.3.1.17). Catalysed by L-serine dehydratase: sdaA (HPG27_120).
- 8-Amino-7-(carboxyamino)nonanoate <=> Dethiobiotin. 8-Amino-7-(carboxyamino)nonanoate + ATP <=> Dethiobiotin + ADP + Orthophosphate (R12934, EC 6.3.3.3). Catalysed by dethiobiotin synthetase: bioD.
- UDP-N-acetyl-2-amino-2-deoxy-D-glucuronate <=> UDP-2-acetamido-2-deoxy-alpha-D-ribo-hex-3-uluronate. UDP-N-acetyl-2-amino-2-deoxy-D-glucuronate + NAD+ <=> UDP-2-acetamido-2-deoxy-alpha-D-ribo-hex-3-uluronate + NADH + H+ (R10140, EC 1.1.1.335). Catalysed by UDP-N-acetyl-2-amino-2-deoxyglucuronate dehydrogenase: HPG27_637.
- (S)-1-Pyrroline-5-carboxylate <=> L-Proline. L-Proline + NADP+ <=> (S)-1-Pyrroline-5-carboxylate + NADPH + H+ (R01251, EC 1.5.1.2). Catalysed by pyrroline-5-carboxylate reductase: HPG27_1102.
- UDP-alpha-D-galactose <=> UDP-glucose. UDP-glucose <=> UDP-alpha-D-galactose (R00291, EC 5.1.3.2). Catalysed by UDP-glucose 4-epimerase: HPG27_1036.
- 1-Acyl-sn-glycerol 3-phosphate <=> Phosphatidate. Phosphatidate + CoA <=> 1-Acyl-sn-glycerol 3-phosphate + Acyl-CoA (R02241, EC 2.3.1.51). Catalysed by 1-acyl-sn-glycerol-3-phosphate acyltransferase: HPG27_1296.
- (S)-1-Pyrroline-5-carboxylate <=> L-Proline. L-Proline + NAD+ <=> (S)-1-Pyrroline-5-carboxylate + NADH + H+ (R01248, EC 1.5.1.2). Catalysed by pyrroline-5-carboxylate reductase: HPG27_1102.
- Phenylpyruvate <=> L-Phenylalanine. L-Phenylalanine + 2-Oxoglutarate <=> Phenylpyruvate + L-Glutamate (R00694, EC 2.6.1.1). Catalysed by aspartate aminotransferase: HPG27_632.
- D-Glucose 1-phosphate <=> D-Glucose 6-phosphate (R08639, EC 5.4.2.2). Catalysed by phosphomannomutase / phosphoglucomutase: HPG27_1220.
- Ubiquinone + NADH + H+ => Ubiquinol + NAD+. Ubiquinone + NADH + H+ + 4 H+ <=> Ubiquinol + NAD+ + 4 H+ (R11945, EC 7.1.1.2). Catalysed by NADH-quinone oxidoreductase subunit B: nuoB (HPG27_1206); NADH-quinone oxidoreductase subunit C: nuoC (HPG27_1207); NADH-quinone oxidoreductase subunit D: nuoD (HPG27_1208); NADH-quinone oxidoreductase subunit E: HPG27_1209; NADH-quinone oxidoreductase subunit F: HPG27_1210; NADH-quinone oxidoreductase subunit G: HPG27_1211; NADH-quinone oxidoreductase subunit H: HPG27_1212; NADH-quinone oxidoreductase subunit I: HPG27_1213; NADH-quinone oxidoreductase subunit J: nuoJ (HPG27_1214); NADH-quinone oxidoreductase subunit K: nuoK (HPG27_1215); NADH-quinone oxidoreductase subunit L: nuoL (HPG27_1216); NADH-quinone oxidoreductase subunit N: nuoN2 (HPG27_1218).
- D-Ribose 5-phosphate <=> 5-Phospho-alpha-D-ribose 1-diphosphate. ATP + D-Ribose 5-phosphate <=> AMP + 5-Phospho-alpha-D-ribose 1-diphosphate (R01049, EC 2.7.6.1). Catalysed by ribose-phosphate pyrophosphokinase: HPG27_698.
- Malonyl-[acyl-carrier protein] + Hexadecanoyl-[acp] <=> 3-Oxostearoyl-[acp]. Hexadecanoyl-[acp] + Malonyl-[acyl-carrier protein] <=> 3-Oxostearoyl-[acp] + Acyl-carrier protein + CO2 (R07762, EC 2.3.1.179). Catalysed by 3-oxoacyl-[acyl-carrier-protein] synthase II: HPG27_518.
- 3-Oxostearoyl-[acp] <=> (3R)-3-Hydroxyoctadecanoyl-[acyl-carrier protein]. 3-Oxostearoyl-[acp] + NADPH + H+ <=> (3R)-3-Hydroxyoctadecanoyl-[acyl-carrier protein] + NADP+ (R07763, EC 1.1.1.100). Catalysed by 3-oxoacyl-[acyl-carrier protein] reductase: HPG27_520.
- (3R)-3-Hydroxyoctadecanoyl-[acyl-carrier protein] <=> (2E)-Octadecenoyl-[acp]. (3R)-3-Hydroxyoctadecanoyl-[acyl-carrier protein] <=> (2E)-Octadecenoyl-[acp] + H2O (R07764, EC 2.3.1.-, 4.2.1.-). Catalysed by 3-hydroxyacyl-[acyl-carrier-protein] dehydratase: HPG27_1321.
- (2E)-Octadecenoyl-[acp] <=> Octadecanoyl-[acyl-carrier protein]. (2E)-Octadecenoyl-[acp] + NADH + H+ <=> Octadecanoyl-[acyl-carrier protein] + NAD+ (R07765, EC 1.3.1.9). Catalysed by enoyl-[acyl-carrier protein] reductase I: HPG27_179.
- CoA <=> Acyl-carrier protein. CoA + Apo-[acyl-carrier protein] <=> Adenosine 3',5'-bisphosphate + Acyl-carrier protein (R01625, EC 2.7.8.7). Catalysed by holo-[acyl-carrier protein] synthase: HPG27_764.
- Acetoacetyl-CoA <=> Acetoacetate. Succinyl-CoA + Acetoacetate <=> Succinate + Acetoacetyl-CoA (R00410, EC 2.8.3.5). Catalysed by 3-oxoacid CoA-transferase subunit A: HPG27_647; 3-oxoacid CoA-transferase subunit B: HPG27_648.
- Fumarate <=> L-Aspartate. L-Aspartate <=> Fumarate + Ammonia (R00490, EC 4.3.1.1). Catalysed by aspartate ammonia-lyase: HPG27_611.
- L-Glutamate <=> L-Glutamine. L-Glutamine + H2O <=> L-Glutamate + Ammonia (R00256, EC 6.3.5.5). Catalysed by carbamoyl-phosphate synthase large subunit: HPG27_868; carbamoyl-phosphate synthase small subunit: HPG27_1181.
- L-Glutamate <=> D-Glutamate (R00260, EC 5.1.1.3). Catalysed by glutamate racemase: HPG27_509.
- L-Glutamate <=> (S)-1-Pyrroline-5-carboxylate. (S)-1-Pyrroline-5-carboxylate + NAD+ + 2 H2O <=> L-Glutamate + NADH + H+ (R00707, EC 1.2.1.88). Catalysed by RHH-type transcriptional regulator, proline utilization regulon repressor / proline dehydrogenase / delta 1-pyrroline-5-carboxylate dehydrogenase: HPG27_51.
- (4R)-4-Hydroxy-2-oxoglutarate <=> L-erythro-4-Hydroxyglutamate. L-erythro-4-Hydroxyglutamate + 2-Oxoglutarate <=> (4R)-4-Hydroxy-2-oxoglutarate + L-Glutamate (R05052, EC 2.6.1.1). Catalysed by aspartate aminotransferase: HPG27_632.
- L-erythro-4-Hydroxyglutamate <=> L-1-Pyrroline-3-hydroxy-5-carboxylate. L-1-Pyrroline-3-hydroxy-5-carboxylate + NAD+ + 2 H2O <=> L-erythro-4-Hydroxyglutamate + NADH + H+ (R04444, EC 1.2.1.88). Catalysed by RHH-type transcriptional regulator, proline utilization regulon repressor / proline dehydrogenase / delta 1-pyrroline-5-carboxylate dehydrogenase: HPG27_51.
- L-erythro-4-Hydroxyglutamate <=> L-1-Pyrroline-3-hydroxy-5-carboxylate. L-1-Pyrroline-3-hydroxy-5-carboxylate + NADP+ + 2 H2O <=> L-erythro-4-Hydroxyglutamate + NADPH + H+ (R04445, EC 1.2.1.88). Catalysed by RHH-type transcriptional regulator, proline utilization regulon repressor / proline dehydrogenase / delta 1-pyrroline-5-carboxylate dehydrogenase: HPG27_51.
- L-erythro-4-Hydroxyglutamate <=> L-4-Hydroxyglutamate semialdehyde. L-erythro-4-Hydroxyglutamate + NADH + H+ <=> L-4-Hydroxyglutamate semialdehyde + NAD+ + H2O (R05051, EC 1.2.1.88). Catalysed by RHH-type transcriptional regulator, proline utilization regulon repressor / proline dehydrogenase / delta 1-pyrroline-5-carboxylate dehydrogenase: HPG27_51.
- Glyoxylate <=> Glycolate. Glycolate + Acceptor <=> Glyoxylate + Reduced acceptor (R00476, EC 1.1.99.14). Catalysed by glycolate dehydrogenase FAD-linked subunit: glcD.
- Acetate <=> Acetyl adenylate. ATP + Acetate <=> Diphosphate + Acetyl adenylate (R00316, EC 6.2.1.1). Catalysed by acetyl-CoA synthetase: HPG27_383.
- Acetyl adenylate <=> Acetyl-CoA. Acetyl adenylate + CoA <=> AMP + Acetyl-CoA (R00236, EC 6.2.1.1). Catalysed by acetyl-CoA synthetase: HPG27_383.
- Pyruvate <=> (R)-Lactate. (R)-Lactate + Acceptor <=> Pyruvate + Reduced acceptor (R00297, EC 1.1.99.6). Catalysed by D-lactate dehydrogenase: HPG27_1166.
- Pyruvate <=> L-Cysteine. L-Cysteine + H2O <=> Hydrogen sulfide + Pyruvate + Ammonia (R00782, EC 4.4.1.13). Catalysed by cysteine-S-conjugate beta-lyase: HPG27_98.
- L-Cystine <=> Thiocysteine. L-Cystine + H2O <=> Pyruvate + Ammonia + Thiocysteine (R02408, EC 4.4.1.13). Catalysed by cysteine-S-conjugate beta-lyase: HPG27_98.
- L-Cysteate <=> 3-Sulfopyruvate. L-Cysteate + 2-Oxoglutarate <=> 3-Sulfopyruvate + L-Glutamate (R02433, EC 2.6.1.1). Catalysed by aspartate aminotransferase: HPG27_632.
- D-Alanine <=> D-Alanyl-D-alanine. ATP + 2 D-Alanine <=> ADP + Orthophosphate + D-Alanyl-D-alanine (R01150, EC 6.3.2.4). Catalysed by D-alanine-D-alanine ligase: HPG27_694.
- 3-Sulfinylpyruvate <=> 3-Sulfino-L-alanine. 3-Sulfino-L-alanine + 2-Oxoglutarate <=> 3-Sulfinylpyruvate + L-Glutamate (R02619, EC 2.6.1.1). Catalysed by aspartate aminotransferase: HPG27_632.
- L-Cysteine + [Enzyme]-cysteine <=> [Enzyme]-S-sulfanylcysteine. [Enzyme]-cysteine + L-Cysteine <=> [Enzyme]-S-sulfanylcysteine + L-Alanine (R07460, EC 2.8.1.7). Catalysed by cysteine desulfurase: HPG27_201.
- Mercaptopyruvate <=> L-Cysteine. L-Cysteine + 2-Oxoglutarate <=> Mercaptopyruvate + Glutamate (R00896, EC 2.6.1.1). Catalysed by aspartate aminotransferase: HPG27_632.
- (S)-3-Hydroxyisobutyrate <=> (S)-Methylmalonate semialdehyde. (S)-3-Hydroxyisobutyrate + NAD+ <=> (S)-Methylmalonate semialdehyde + NADH + H+ (R05066, EC 1.1.1.31). Catalysed by 3-hydroxyisobutyrate dehydrogenase: HPG27_603.
